Fructose and mannose metabolism in Homo sapiens
Subsystem of blankName (saracardoso/Metabolic_Models), a genome-scale metabolic model of Homo sapiens. It holds 17 reactions and 27 genes.

reaction | equation | compartment | EC | gene rule | PMID
MAR00454 | ATP + glyceraldehyde → ADP + GAP + H+ | cytosol | 2.7.1.28 | - | 12125098 Closed in the default model.
MAR04315 | D-glucitol + NAD+ ⇌ fructose + H+ + NADH | cytosol | 1.1.1.14 | SORD | -
MAR04319 | ATP + fructose → ADP + fructose-6-phosphate + H+ | cytosol | 2.7.1.1 | HKDC1 or HK1 or HK2 or HK3 | 16906315, 7061426, 7150652, 8717435 Closed in the default model.
MAR04297 | ATP + fructose-6-phosphate → ADP + fructose-2,6-bisphosphate + H+ | cytosol | 2.7.1.105 | PFKFB4 or PFKFB2 or PFKFB1 or PFKFB3 | 7506254, 7688733 Closed in the default model.
MAR04706 | fructose-2,6-bisphosphate + H2O → fructose-6-phosphate + Pi | cytosol | 3.1.3.46, 3.1.3.11 | TIGAR or DLX4 or PFKFB4 or PFKFB2 or PFKFB1 or PFKFB3 | 11245921, 12379646, 15170386, 15581487, 16316985, 2837207 Closed in the default model.
MAR04383 | fructose-6-phosphate ⇌ mannose-6-phosphate | cytosol | 5.3.1.8 | MPI | 10571009, 12231825, 15033941, 2085314, 7702210, 8381960
MAR04385 | mannose-6-phosphate → mannose-1-phosphate | cytosol | 5.4.2.8 | POLR3H or PMM1 or PMM2 | 10593562, 12889654, 15361947
MAR04386 | GDP + H+ + mannose-1-phosphate → GDP-mannose + Pi | cytosol | 2.7.7.22, 2.7.7.13 | GMPPA or RNF123 or GMPPB or AMIGO3 | 13876695
MAR04399 | GDP-mannose → GDP-4-dehydro-6-deoxy-D-mannose + H2O | cytosol | 4.2.1.47 | GMDS | 9893952
MAR04400 | GDP-4-dehydro-6-deoxy-D-mannose + H+ + NADH → GDP-L-fucose + NAD+ | cytosol | 1.1.1.271 | GFUS | 10410995, 2428310, 9603974
MAR04401 | GDP-L-fucose + PPi ⇌ GTP + H+ + L-fucose-1-phosphate | cytosol | 2.7.7.30 | TNNI3K or FPGT or FPGT-TNNI3K | 5646162, 6251080
MAR04402 | 6-deoxy-L-galactose + ATP ⇌ ADP + H+ + L-fucose-1-phosphate | cytosol | 2.7.1.52 | FCSK | 12056818, 12413479
MAR08768 | GDP-4-dehydro-6-deoxy-D-mannose + H+ + NADPH → GDP-L-fucose + NADP+ | cytosol | 1.1.1.271 | GFUS | -
MAR04387 | GTP + H+ + mannose-1-phosphate → GDP-mannose + PPi | cytosol | 2.7.7.13 | GMPPA or GMPPB or AMIGO3 | 10025667, 8549746, 9451026
MAR04316 | D-glucitol + NADP+ → glucose + H+ + NADPH | cytosol | 1.1.1.21 | AKR1B1 or AKR1B10 | - Closed in the default model.
MAR04490 | ATP + mannose → ADP + H+ + mannose-6-phosphate | cytosol | 2.7.1.1 | HKDC1 or HK1 or HK2 or HK3 | 16906315, 7061426, 7150652, 8717435 Closed in the default model.
MAR02779: Aldehyde Reductase | D-glucitol + NAD+ → glucose + H+ + NADH | cytosol | 1.1.1.21 | - | 9537432 Closed in the default model.

Genes: PFKFB4, PFKFB2, PFKFB1, PFKFB3, SORD, AKR1B1, AKR1B10, HKDC1, HK1, HK2, HK3, MPI, POLR3H, PMM1, PMM2, GMPPA, RNF123, GMPPB, AMIGO3, GMDS, GFUS, TNNI3K, FPGT, FPGT-TNNI3K, FCSK, TIGAR, DLX4